EMBL GEMs Lactobacillus ingluviei str Autruche 4: Murein Biosynthesis
Organism: Lactobacillus ingluviei str Autruche 4
3 reactions and 4 genes.
The model file names no subsystems; reactions are grouped by the subsystem or pathway that their identifiers have in BiGG, VMH, KEGG or MetaCyc, so a group may be only a fragment of its pathway.

1. Murein polymerizing transglycosylase (MPTG)
   2 Undecaprenyl-diphospho-N-acetylmuramoyl-(N-acetylglucosamine)-L-ala-D-glu-meso-2,6-diaminopimeloyl-D-ala-D-ala [cytosol] => 2 H+ [cytosol] + 2 Undecaprenyl diphosphate [cytosol] + Two linked disacharide pentapeptide murein units (uncrosslinked, middle of chain) [periplasm]
   Genes: WP_019205097.1 or WP_051014599.1

2. Murein D,D-carboxypeptidase (murein5p5p) (periplasm) (MDDCP3pp), EC 3.4.16.4
   H2O + Two linked disacharide pentapeptide murein units (uncrosslinked, middle of chain) => D-Alanine + Two linked disacharide pentapeptide and tetrapeptide murein units (uncrosslinked, middle of chain)  (periplasm)
   Genes: WP_019206469.1 or WP_019206747.1

3. Murein D,D-carboxypeptidase (murein5p4p) (periplasm) (MDDCP4pp), EC 3.4.16.4
   H2O + Two linked disacharide pentapeptide and tetrapeptide murein units (uncrosslinked, middle of chain) => D-Alanine + Two linked disacharide tetrapeptide murein units (uncrosslinked, middle of chain)  (periplasm)
   Genes: WP_019206469.1 or WP_019206747.1

Genes: WP_019206469.1, WP_019206747.1, WP_019205097.1, WP_051014599.1